(9Z)-tricosene biosynthesis in Ectocarpus
Subsystem of 16bestgem Ectocarpus sp6 SP, a genome-scale metabolic model of Ectocarpus. It holds 4 reactions and 14 genes.

- malonyl-CoA + oleoyl-CoA + H+ → (11Z)-3-oxoicosa-11-enoyl-CoA + CO2 + CoA in the cytosol. 3-oxo-(11Z)-icos-11-enoyl-CoA synthase, encoded by (Ecto_sp6_S_contig160_4620_1) or (Ecto_sp6_S_contig7_16107_1) or (Ecto_sp6_S_contig8_16982_1) or (Ecto_sp6_S_contig46_12608_1) or (Ecto_sp6_S_contig125_2408_1) or (Ecto_sp6_S_contig64_15270_1 and Ecto_sp6_S_contig302_9310_1) or (Ecto_sp6_S_contig46_12609_1) or (Ecto_sp6_S_contig86_17749_1).
- (11Z)-3-oxoicosa-11-enoyl-CoA + NADPH + H+ → 3R-hydroxy-(11Z)-eicos-11-enoyl-CoA + NADP+ in the cytosol. RXN-14484, encoded by (Ecto_sp6_S_contig112_1558_1) or (Ecto_sp6_S_contig12_2148_1).
- 3R-hydroxy-(11Z)-eicos-11-enoyl-CoA → (2E,11Z)-icosa-2,11-dienoyl-CoA + H2O in the cytosol. RXN-14485, encoded by (Ecto_sp6_S_contig74_16507_1) or (Ecto_sp6_S_contig59_14518_1).
- (2E,11Z)-icosa-2,11-dienoyl-CoA + NADPH + H+ → (11Z)-icosenoyl-CoA + NADP+ in the cytosol. RXN-14486, encoded by Ecto_sp6_S_contig16_4543_1.

Genes: Ecto_sp6_S_contig160_4620_1, Ecto_sp6_S_contig7_16107_1, Ecto_sp6_S_contig8_16982_1, Ecto_sp6_S_contig46_12608_1, Ecto_sp6_S_contig125_2408_1, Ecto_sp6_S_contig64_15270_1, Ecto_sp6_S_contig302_9310_1, Ecto_sp6_S_contig46_12609_1, Ecto_sp6_S_contig86_17749_1, Ecto_sp6_S_contig112_1558_1, Ecto_sp6_S_contig12_2148_1, Ecto_sp6_S_contig74_16507_1, Ecto_sp6_S_contig59_14518_1, Ecto_sp6_S_contig16_4543_1